Lahtvee2016 - Automatically generated model for S. cerevisiae - osmo600_2 (BioModels MODEL1511100016): Methionine metabolism
Organism: Saccharomyces cerevisiae
4 reactions.

1. O-acetylserine sulfhydrylase (MET17_2_OLD), EC 2.5.1.47
   O-acetyl-L-homoserine + H2S -> acetate + homocysteine  (cytosol)

2. Methionine synthase (U47__OLD), EC 2.1.1.13
   5-methyltetrahydrofolate + homocysteine -> tetrahydrofolate + L-methionine  (cytosol)

3. S-adenosylmethionine synthetase 1 (r0592), EC 2.5.1.6
   ATP + L-methionine + H2O -> S-adenosyl-L-methionine + phosphate + diphosphate  (cytosol)

4. Adenosylhomocysteinase (SAH1_OLD), EC 3.3.1.1
   S-adenosyl-L-homocysteine + H2O -> adenosine + homocysteine  (cytosol)